Model Exported from COBRA Toolbox (hongzhonglu/yeast_GEM_multi_omics_analysis): genome-scale metabolic model of Saccharomyces cerevisiae S288C
File BY4741_Unstressed_1784042189_BY54.xml in the GitHub repository hongzhonglu/yeast_GEM_multi_omics_analysis.

The model has 2911 reactions, 2341 metabolites and 805 genes. Metabolites by compartment: cytoplasm 2341.

Subsystems (reactions, genes):
- Glycerophospholipid metabolism: 321, 24
- Exchange reaction: 273, 0
- Transport [c, e]: 208, 93
- SLIME reaction: 188, 0
- Sphingoglycolipid metabolism: 160, 3
- Glycerolipid metabolism: 126, 19
- Transport [c, m]: 109, 24
- Purine metabolism: 82, 47
- Transport [erm, lp]: 78, 0
- Transport [c, erm]: 72, 3
- Inositol phosphate metabolism: 70, 10
- Pyrimidine metabolism: 57, 30
- Transport [c, n]: 49, 0
- Transport [ce, erm]: 44, 0
- Biosynthesis of unsaturated fatty acids: 42, 8
- Transport [er, g]: 40, 0
- Transport [erm, vm]: 40, 0
- Transport [c, v]: 37, 11
- Transport [c, lp]: 34, 0
- Transport [erm, gm]: 33, 2
- Transport [c, ce]: 30, 6
- Transport [erm, mm]: 30, 0
- Terpenoid backbone biosynthesis: 29, 12
- Transport [c, er]: 29, 5
- Transport [c, p]: 27, 2
- Glycine, serine and threonine metabolism: 26, 22
- tRNA metabolism: 25, 25
- Glycolysis / gluconeogenesis: 25, 42
- Cysteine and methionine metabolism: 24, 25
- Fatty acid biosynthesis: 22, 10
- Steroid biosynthesis: 21, 16
- Valine, leucine and isoleucine metabolism: 20, 10
- Arginine and proline metabolism: 20, 12
- Fatty acid degradation: 19, 4
- Phenylalanine, tyrosine and tryptophan biosynthesis: 18, 13
- Fatty acid ester pathway: 18, 20
- Nicotinate and nicotinamide metabolism: 17, 17
- Complex alcohol metabolism: 16, 14
- Riboflavin metabolism: 15, 14
- Sulfur metabolism: 14, 12
- Porphyrin and chlorophyll metabolism: 14, 23
- Pentose phosphate pathway: 14, 20
- Citrate cycle (TCA cycle): 14, 20
- Transport [c, g]: 14, 2
- Transport [c, mm]: 14, 0
- Pyruvate metabolism: 13, 18
- Alanine, aspartate and glutamate metabolism: 13, 15
- Glutathione metabolism: 13, 21
- Transport [c, vm]: 13, 0
- Oxidative phosphorylation: 12, 55
- Histidine metabolism: 11, 8
- Folate biosynthesis: 11, 9
- Thiamine metabolism: 11, 7
- Pantothenate and coa biosynthesis: 10, 10
- Tryptophan metabolism: 10, 11
- Tyrosine metabolism: 10, 7
- Dipeptidases: 10, 2
- Lysine metabolism: 9, 13
- Growth: 9, 0
- Starch and sucrose metabolism: 8, 20
- Vitamin b6 metabolism: 8, 3
- One carbon pool by folate: 8, 5
- Arginine biosynthesis: 8, 7
- N-glycan biosynthesis: 8, 18
- Glyoxylate and dicarboxylate metabolism: 8, 4
- Alternate carbon metabolism: 8, 5
- Transport [erm, n]: 8, 0
- Transport [vm, gm]: 8, 0
- Transport [vm, ce]: 8, 0
- Amino sugar and nucleotide sugar metabolism: 7, 8
- Arachidonic acid metabolism: 6, 1
- Nitrogen metabolism: 6, 2
- Transport [c, gm]: 6, 0
- Transport [m, mm]: 6, 3
- Methylglyoxal metabolism: 6, 6
- Ubiquinone and other terpenoid-quinone biosynthesis: 5, 3
- Fructose and mannose metabolism: 5, 5
- Phenylalanine metabolism: 5, 8
- Pentose and glucuronate interconversions: 5, 1
- Galactose metabolism: 5, 2
- Transport [p, m]: 5, 0
- Butanoate metabolism: 4, 5
- Beta-alanine metabolism: 4, 3
- Transport [erm, er]: 4, 0
- Biotin metabolism: 3, 2
- Sphingolipid metabolism: 2, 2
- Glycosylphosphatidylinositol (gpi)-anchor biosynthesis: 2, 2
- C5-branched dibasic acid metabolism: 2, 0
- Superoxide metabolism: 2, 2
- Lipoic acid metabolism: 2, 1
- Taurine and hypotaurine metabolism: 2, 0
- Propanoate metabolism: 1, 0
- Transport [m, v]: 1, 2
- Other: 1, 1
- Cellular response to anaerobic conditions: 1, 1

Biomass reaction biomass pseudoreaction: 55.3 ATP + 55.3 H2O + lipid + protein + carbohydrate + RNA + DNA + cofactor + ion => 55.3 ADP + biomass + 55.3 H+ + 55.3 phosphate